A KEGG organism pathway
Organism: Listeria monocytogenes M7 (serotype 4a) (Prokaryotes > Bacteria > Bacilli > Listeria) (part 5 of 6)
Projected from a reference pathway through KEGG orthologs, so not all of it need apply to this organism.

[Further reactions]
  Dihydrofolate <=> Folate. Dihydrofolate + NAD+ <=> Folate + NADH + H+ (R02235, EC 1.5.1.3). Catalysed by dihydrofolate reductase: folA.
  Folate <=> Tetrahydrofolate. Tetrahydrofolate + 2 NAD+ <=> Folate + 2 NADH + 2 H+ (R00937, EC 1.5.1.3). Catalysed by dihydrofolate reductase: folA.
  Folinic acid <=> 5,10-Methenyltetrahydrofolate. ATP + Folinic acid + H+ <=> ADP + Orthophosphate + 5,10-Methenyltetrahydrofolate (R02301, EC 6.3.3.2). Catalysed by 5-formyltetrahydrofolate cyclo-ligase: ygfA (LMM7_1421).
  Tetrahydrofolate <=> 10-Formyltetrahydrofolate. L-Methionyl-tRNA + 10-Formyltetrahydrofolate <=> Tetrahydrofolate + N-Formylmethionyl-tRNA (R03940, EC 2.1.2.9). Catalysed by methionyl-tRNA formyltransferase: fmt (LMM7_1916).
  Tetrahydrofolate <=> 5,10-Methenyltetrahydrofolate. 5'-Phosphoribosylglycinamide + 5,10-Methenyltetrahydrofolate + H2O <=> 5'-Phosphoribosyl-N-formylglycinamide + Tetrahydrofolate (R04326, EC 2.1.2.2). Catalysed by phosphoribosylglycinamide formyltransferase 1: purN.
  Folate <=> Tetrahydrofolate. Tetrahydrofolate + 2 NADP+ <=> Folate + 2 NADPH + 2 H+ (R00940, EC 1.5.1.3). Catalysed by dihydrofolate reductase: folA.
  Dihydrofolate <=> Folate. Dihydrofolate + NADP+ <=> Folate + NADPH + H+ (R02236, EC 1.5.1.3). Catalysed by dihydrofolate reductase: folA.
  L-Methionine <=> Methanethiol. O-Acetyl-L-homoserine + Methanethiol <=> L-Methionine + Acetate (R00651, EC 2.5.1.49). Catalysed by O-acetylhomoserine (thiol)-lyase: metY (LMM7_0626).
  Adenosine <=> Adenine. Adenosine + Orthophosphate <=> Adenine + alpha-D-Ribose 1-phosphate (R01561, EC 2.4.2.1). Catalysed by purine-nucleoside phosphorylase: punA_deoA; purine-nucleoside phosphorylase: deoD.
  AMP <=> Adenine. AMP + Diphosphate <=> Adenine + 5-Phospho-alpha-D-ribose 1-diphosphate (R00190, EC 2.4.2.7). Catalysed by adenine phosphoribosyltransferase: apt (LMM7_1610).
  dATP <=> dADP. dATP + Pyruvate <=> dADP + Phosphoenolpyruvate (R01138, EC 2.7.1.40). Catalysed by pyruvate kinase: pykA.
  dADP <=> dAMP. ATP + dAMP <=> ADP + dADP (R01547, EC 2.7.4.3). Catalysed by adenylate kinase: adk.
  dAMP <=> Deoxyadenosine. dAMP + H2O <=> Deoxyadenosine + Orthophosphate (R02088, EC 3.1.3.5). Catalysed by 5'-nucleotidase: cpdB.
  Deoxyadenosine <=> Adenine. Deoxyadenosine + Orthophosphate <=> Adenine + 2-Deoxy-D-ribose 1-phosphate (R02557, EC 2.4.2.1). Catalysed by purine-nucleoside phosphorylase: punA_deoA; purine-nucleoside phosphorylase: deoD.
  ATP <=> dATP. ATP + Formate <=> dATP + CO2 + H2O (R11634, EC 1.1.98.6). Catalysed by ribonucleoside-triphosphate reductase (formate): nrdD.
  Methanesulfonic acid <=> Sulfite. Methanesulfonic acid + Reduced FMN + Oxygen <=> FMN + Sulfite + H2O + Formaldehyde (R10206, EC 1.14.14.34, 1.14.14.5). Catalysed by FMN reductase: ssuE (LMM7_2389).
  L-Methionine <=> L-Methionine S-oxide. L-Methionine + Thioredoxin disulfide + H2O <=> L-Methionine S-oxide + Thioredoxin (R02025, EC 1.8.4.14). Catalysed by L-methionine (R)-S-oxide reductase: LMM7_1688.
  Cob(I)yrinate a,c diamide <=> Adenosyl cobyrinate a,c diamide. Cob(I)yrinate a,c diamide + ATP <=> Adenosyl cobyrinate a,c diamide + Triphosphate (R05220, EC 2.5.1.17). Catalysed by cob(I)alamin adenosyltransferase: LMM7_1214.
  1-(5'-Phosphoribosyl)-5-amino-4-imidazolecarboxamide <=> 5-Amino-4-imidazolecarboxyamide. 1-(5'-Phosphoribosyl)-5-amino-4-imidazolecarboxamide + Diphosphate <=> 5-Amino-4-imidazolecarboxyamide + 5-Phospho-alpha-D-ribose 1-diphosphate (R04378, EC 2.4.2.7). Catalysed by adenine phosphoribosyltransferase: apt.
  Hypoxanthine <=> Adenine. Adenine + H2O <=> Hypoxanthine + Ammonia (R01244, EC 3.5.4.2). Catalysed by adenine deaminase: adeC (LMM7_1829).
  Hypoxanthine <=> Deoxyinosine. Deoxyinosine + Orthophosphate <=> Hypoxanthine + 2-Deoxy-D-ribose 1-phosphate (R02748, EC 2.4.2.1). Catalysed by purine-nucleoside phosphorylase: punA_deoA; purine-nucleoside phosphorylase: deoD.
  IMP <=> Hypoxanthine. IMP + Diphosphate <=> Hypoxanthine + 5-Phospho-alpha-D-ribose 1-diphosphate (R01132, EC 2.4.2.8). Catalysed by bifunctional protein TilS/HprT: mesJ.
  Dimethylallyl diphosphate <=> tRNA containing 6-isopentenyladenosine. Dimethylallyl diphosphate + tRNA adenine <=> Diphosphate + tRNA containing 6-isopentenyladenosine (R01122, EC 2.5.1.75). Catalysed by tRNA dimethylallyltransferase: miaA (LMM7_1378).
  3-Methyl-2-oxobutanoic acid <=> [Dihydrolipoyllysine-residue (2-methylpropanoyl)transferase] S-(2-methylpropanoyl)dihydrolipoyllysine. 3-Methyl-2-oxobutanoic acid + Enzyme N6-(lipoyl)lysine <=> [Dihydrolipoyllysine-residue (2-methylpropanoyl)transferase] S-(2-methylpropanoyl)dihydrolipoyllysine + CO2 (R01701, EC 1.2.4.4). Catalysed by 2-oxoisovalerate dehydrogenase E1 component subunit alpha: bkdA1; 2-oxoisovalerate dehydrogenase E1 component subunit beta: bkdA2.
  2-Oxobutanoate <=> Propanoyl-CoA. 2-Oxobutanoate + CoA <=> Propanoyl-CoA + Formate (R06987, EC 2.3.1.54). Catalysed by formate C-acetyltransferase: pflB, pflA.
  2-Oxobutanoate <=> 2-(alpha-Hydroxypropyl)thiamine diphosphate. 2-Oxobutanoate + Thiamin diphosphate <=> 2-(alpha-Hydroxypropyl)thiamine diphosphate + CO2 (R10996, EC 1.2.4.4). Catalysed by 2-oxoisovalerate dehydrogenase E1 component subunit alpha: bkdA1; 2-oxoisovalerate dehydrogenase E1 component subunit beta: bkdA2.
  2-(alpha-Hydroxypropyl)thiamine diphosphate <=> Enzyme N6-(S-propyldihydrolipoyl)lysine. 2-(alpha-Hydroxypropyl)thiamine diphosphate + Enzyme N6-(lipoyl)lysine <=> Enzyme N6-(S-propyldihydrolipoyl)lysine + Thiamin diphosphate (R10997, EC 1.2.4.4). Catalysed by 2-oxoisovalerate dehydrogenase E1 component subunit alpha: bkdA1; 2-oxoisovalerate dehydrogenase E1 component subunit beta: bkdA2.
  (S)-3-Methyl-2-oxopentanoic acid <=> [Dihydrolipoyllysine-residue (2-methylpropanoyl)transferase] S-(2-methylbutanoyl)dihydrolipoyllysine. (S)-3-Methyl-2-oxopentanoic acid + Enzyme N6-(lipoyl)lysine <=> [Dihydrolipoyllysine-residue (2-methylpropanoyl)transferase] S-(2-methylbutanoyl)dihydrolipoyllysine + CO2 (R04225, EC 1.2.4.4). Catalysed by 2-oxoisovalerate dehydrogenase E1 component subunit alpha: bkdA1; 2-oxoisovalerate dehydrogenase E1 component subunit beta: bkdA2.
  (S)-2-Methylbutanoyl-CoA <=> [Dihydrolipoyllysine-residue (2-methylpropanoyl)transferase] S-(2-methylbutanoyl)dihydrolipoyllysine. (S)-2-Methylbutanoyl-CoA + Enzyme N6-(dihydrolipoyl)lysine <=> CoA + [Dihydrolipoyllysine-residue (2-methylpropanoyl)transferase] S-(2-methylbutanoyl)dihydrolipoyllysine (R03174, EC 2.3.1.168). Catalysed by 2-oxoisovalerate dehydrogenase E2 component (dihydrolipoyl transacylase): bkdB.
  D-Fructose <=> D-Fructose 6-phosphate. ATP + D-Fructose <=> ADP + D-Fructose 6-phosphate (R00760, EC 2.7.1.4). Catalysed by fructokinase: mak (LMM7_0845).
  D-Fructose 1-phosphate <=> Glycerone phosphate. D-Fructose 1-phosphate <=> Glycerone phosphate + D-Glyceraldehyde (R02568, EC 4.1.2.13). Catalysed by fructose-bisphosphate aldolase, class II: gatY, LMM7_2235, LMM7_2236.
  D-Fructose 1-phosphate <=> D-Fructose 1,6-bisphosphate. ATP + D-Fructose 1-phosphate <=> ADP + D-Fructose 1,6-bisphosphate (R13203, EC 2.7.1.56). Catalysed by 1-phosphofructokinase: fruK (LMM7_2194), fruK (LMM7_2374).
  D-Mannose <=> D-Mannose 6-phosphate. Protein N(pi)-phospho-L-histidine + D-Mannose <=> Protein histidine + D-Mannose 6-phosphate (R02630, EC 2.7.1.191). Catalysed by mannose PTS system EIIA component: LMM7_0021, manX (LMM7_0809), manX (LMM7_2085); mannose PTS system EIIAB component: manX_mptA (LMM7_0132); mannose PTS system EIIC component: LMM7_0023, manY_mptC (LMM7_0133), manY (LMM7_0807); mannose PTS system EIID component: LMM7_0024, manZ_mptD (LMM7_0134), manZ (LMM7_0806).
  D-Fructose <=> D-Fructose 1-phosphate. Protein N(pi)-phospho-L-histidine + D-Fructose <=> Protein histidine + D-Fructose 1-phosphate (R03232, EC 2.7.1.202). Catalysed by fructose PTS system EIIA component: frvA (LMM7_0387), mngA (LMM7_0424), ptsN (LMM7_0449), mngA (LMM7_2239); fructose PTS system EIIB component: frwB (LMM7_0425), frwB (LMM7_0450), frwB (LMM7_2238); fructose PTS system EIIBC or EIIC component: frvBC (LMM7_0388), frwC (LMM7_0426), frwC (LMM7_0451), fruA (LMM7_2237), fruA (LMM7_2373), mngA (LMM7_2844).
  alpha-D-Glucose <=> beta-D-Glucose (R01602, EC 5.1.3.3). Catalysed by aldose 1-epimerase: galM.
  beta-D-Glucose <=> beta-D-Glucose 6-phosphate. ATP + beta-D-Glucose <=> ADP + beta-D-Glucose 6-phosphate (R01600, EC 2.7.1.2). Catalysed by glucokinase: glk.
  alpha-D-Glucose <=> Dextrin. Dextrin + H2O <=> D-Glucose + Dextrin (R01791, EC 3.2.1.10). Catalysed by oligo-1,6-glucosidase: treC (LMM7_0205), LMM7_0287.
  alpha-D-Glucose 6-phosphate <=> alpha-D-Glucose. Protein N(pi)-phospho-L-histidine + D-Glucose <=> Protein histidine + alpha-D-Glucose 6-phosphate (R02738, EC 2.7.1.199). Catalysed by sugar PTS system EIIA component: crr (LMM7_1054).
  CMP <=> Cytidine. CMP + H2O <=> Cytidine + Orthophosphate (R00511, EC 3.1.3.5). Catalysed by 5'-nucleotidase: cpdB.
  Cytidine <=> Uridine. Cytidine + H2O <=> Uridine + Ammonia (R01878, EC 3.5.4.5). Catalysed by cytidine deaminase: cdd (LMM7_1548).
  Uracil <=> Pseudouridine 5'-phosphate. Uracil + D-Ribose 5-phosphate <=> Pseudouridine 5'-phosphate + H2O (R01055, EC 4.2.1.70). Catalysed by pseudouridylate synthase: yeiN (LMM7_2378).
  Cytidine <=> Cytosine. Cytidine + Orthophosphate <=> Cytosine + alpha-D-Ribose 1-phosphate (R02296, EC 2.4.2.2). Catalysed by pyrimidine-nucleoside phosphorylase: pdp.
  CMP <=> Cytidine. ATP + Cytidine <=> ADP + CMP (R00513, EC 2.7.1.48). Catalysed by uridine kinase: udk (LMM7_1583).
  CMP <=> Cytidine. UTP + Cytidine <=> UDP + CMP (R00516). Catalysed by uridine kinase: udk.
  CMP <=> Cytidine. GTP + Cytidine <=> GDP + CMP (R00517, EC 2.7.1.48). Catalysed by uridine kinase: udk.
  CMP <=> Cytidine. dATP + Cytidine <=> dADP + CMP (R01548). Catalysed by uridine kinase: udk.
  CMP <=> Cytidine. dGTP + Cytidine <=> dGDP + CMP (R02091). Catalysed by uridine kinase: udk.
  CMP <=> Cytidine. dCTP + Cytidine <=> dCDP + CMP (R02371). Catalysed by uridine kinase: udk.
  CMP <=> Cytidine. dUTP + Cytidine <=> dUDP + CMP (R02372). Catalysed by uridine kinase: udk.
  CDP <=> CMP. ATP + CMP <=> ADP + CDP (R00512, EC 2.7.4.25). Catalysed by CMP/dCMP kinase: cmk (LMM7_2032).
  dUDP <=> dUMP. ATP + dUMP <=> ADP + dUDP (R02098, EC 2.7.4.9). Catalysed by dTMP kinase: tmk.
  dUMP <=> dCMP. dCMP + H2O <=> dUMP + Ammonia (R01663, EC 3.5.4.12). Catalysed by dCMP deaminase: comEB (LMM7_1568).
  dUTP <=> UTP. UTP + Formate <=> dUTP + CO2 + H2O (R11635, EC 1.1.98.6). Catalysed by ribonucleoside-triphosphate reductase (formate): nrdD.
  CTP <=> dCTP. CTP + Formate <=> dCTP + CO2 + H2O (R11636, EC 1.1.98.6). Catalysed by ribonucleoside-triphosphate reductase (formate): nrdD.
  D-Lysine <=> 6-Amino-2-oxohexanoate. D-Lysine + 2-Oxo acid <=> 6-Amino-2-oxohexanoate + D-Amino acid (R02851, EC 2.6.1.21). Catalysed by D-alanine transaminase: daaA.
  L-Serine <=> Dehydroalanine. L-Serine <=> Dehydroalanine + H2O (R00590, EC 4.3.1.17). Catalysed by L-serine dehydratase: tdcG, sdaB.
  L-Serine <=> 5,10-Methylenetetrahydromethanopterin. L-Serine + 5,6,7,8-Tetrahydromethanopterin <=> 5,10-Methylenetetrahydromethanopterin + Glycine + H2O (R09099, EC 2.1.2.1). Catalysed by glycine hydroxymethyltransferase: glyA.
  Chitin <=> N-Acetyl-D-glucosamine. Chitin + H2O <=> N-Acetyl-D-glucosamine + Chitin (R01206, EC 3.2.1.14). Catalysed by chitinase: chiB (LMM7_0142), chiA (LMM7_1976).
  Chitin <=> Chitobiose. Chitin + H2O <=> Chitobiose + Chitin (R02334, EC 3.2.1.14). Catalysed by chitinase: chiB, chiA.
  Uroporphyrinogen I <=> Coproporphyrinogen I. Uroporphyrinogen I <=> Coproporphyrinogen I + 4 CO2 (R04972, EC 4.1.1.37). Catalysed by uroporphyrinogen decarboxylase: hemE.
  Heme <=> Heme O. Heme + H2O + trans,trans-Farnesyl diphosphate <=> Heme O + Diphosphate (R07411, EC 2.5.1.141). Catalysed by heme o synthase: ctaB (LMM7_2145).
  Heme O <=> Heme A. Heme O + H2O + 2 Acceptor <=> Heme A + 2 Reduced acceptor (R07412, EC 1.17.99.9). Catalysed by heme a synthase: ctaA (LMM7_2146).
  Hydroxyproline <=> L-1-Pyrroline-3-hydroxy-5-carboxylate. Hydroxyproline + NAD+ <=> L-1-Pyrroline-3-hydroxy-5-carboxylate + NADH + H+ (R03291, EC 1.5.1.2). Catalysed by pyrroline-5-carboxylate reductase: proC.
  Hydroxyproline <=> L-1-Pyrroline-3-hydroxy-5-carboxylate. Hydroxyproline + NADP+ <=> L-1-Pyrroline-3-hydroxy-5-carboxylate + NADPH + H+ (R03293, EC 1.5.1.2). Catalysed by pyrroline-5-carboxylate reductase: proC.
  alpha-D-Ribose 1-phosphate <=> D-Ribose 5-phosphate (R01057, EC 5.4.2.2, 5.4.2.7). Catalysed by phosphoglucomutase: pgm; phosphopentomutase: deoB (LMM7_2047).
  UMP <=> Uridine. UMP + H2O <=> Uridine + Orthophosphate (R00963, EC 3.1.3.5). Catalysed by 5'-nucleotidase: cpdB.
  UMP <=> Uracil. UMP + Diphosphate <=> Uracil + 5-Phospho-alpha-D-ribose 1-diphosphate (R00966, EC 2.4.2.9). Catalysed by uracil phosphoribosyltransferase: upp (LMM7_2581); pyrimidine operon attenuation protein / uracil phosphoribosyltransferase: pyrR (LMM7_1933).
  UMP <=> Uridine. UTP + Uridine <=> UDP + UMP (R00967). Catalysed by uridine kinase: udk.
  UMP <=> Uridine. GTP + Uridine <=> GDP + UMP (R00968, EC 2.7.1.48). Catalysed by uridine kinase: udk.
  UMP <=> Uridine. ITP + Uridine <=> IDP + UMP (R00970). Catalysed by uridine kinase: udk.
  UMP <=> Uridine. dGTP + Uridine <=> dGDP + UMP (R01880). Catalysed by uridine kinase: udk.
  UMP <=> Uridine. dTTP + Uridine <=> dTDP + UMP (R02097). Catalysed by uridine kinase: udk.
  UMP <=> Uridine. dCTP + Uridine <=> dCDP + UMP (R02327). Catalysed by uridine kinase: udk.
  UMP <=> Uridine. dUTP + Uridine <=> dUDP + UMP (R02332). Catalysed by uridine kinase: udk.
  Thiamin diphosphate <=> Thiamin monophosphate. Thiamin diphosphate + H2O <=> Thiamin monophosphate + Orthophosphate (R00615, EC 3.6.1.-). Catalysed by ribosome biogenesis GTPase / thiamine phosphate phosphatase: rsgA.
  Thiamin diphosphate <=> Thiamin triphosphate. Thiamin diphosphate + ADP <=> Thiamin triphosphate + AMP (R11319, EC 2.7.4.3). Catalysed by adenylate kinase: adk.
  1-Phosphatidyl-D-myo-inositol <=> Inositol 1-phosphate. 1-Phosphatidyl-D-myo-inositol + H2O <=> Inositol 1-phosphate + 1,2-Diacyl-sn-glycerol (R03332, EC 3.1.4.3, 4.6.1.13). Catalysed by phospholipase C: plcB (LMM7_0226); 1-phosphatidylinositol phosphodiesterase: plcA (LMM7_0222).
  Inositol 1-phosphate <=> myo-Inositol. Inositol 1-phosphate + H2O <=> myo-Inositol + Orthophosphate (R01185, EC 3.1.3.25). Catalysed by myo-inositol-1(or 4)-monophosphatase: suhB.
  3D-3,5/4-Trihydroxycyclohexane-1,2-dione <=> 5-Deoxy-D-glucuronate. 3D-3,5/4-Trihydroxycyclohexane-1,2-dione + H2O <=> 5-Deoxy-D-glucuronate (R08603, EC 3.7.1.22). Catalysed by 3D-(3,5/4)-trihydroxycyclohexane-1,2-dione acylhydrolase (decyclizing): iolD (LMM7_0412).
  5-Deoxy-D-glucuronate <=> 2-Deoxy-5-keto-D-gluconic acid (R08503, EC 5.3.1.30). Catalysed by 5-deoxy-glucuronate isomerase: iolB (LMM7_0410).
  Links Menaquinol and Menaquinone. 2 Menaquinol + Oxygen + n H+ <=> 2 Menaquinone + 2 H2O + n H+ (R09492, EC 7.1.1.5). Catalysed by cytochrome aa3-600 menaquinol oxidase subunit II: qoxA (LMM7_0014); cytochrome aa3-600 menaquinol oxidase subunit I: qoxB (LMM7_0015); cytochrome aa3-600 menaquinol oxidase subunit III: qoxC (LMM7_0016); cytochrome aa3-600 menaquinol oxidase subunit IV: qoxD (LMM7_0017).
  Menaquinone <=> Menaquinol. Menaquinone + H+ + NADH <=> Menaquinol + NAD+ (R02964, EC 1.6.5.2). Catalysed by NAD(P)H dehydrogenase (quinone): ycaK (LMM7_1881); NAD(P)H dehydrogenase (quinone): ytfG (LMM7_0472).
  2-Polyprenyl-6-methoxy-1,4-benzoquinone <=> 2-Polyprenyl-3-methyl-6-methoxy-1,4-benzoquinone. 2-Polyprenyl-6-methoxy-1,4-benzoquinone + S-Adenosyl-L-methionine <=> 2-Polyprenyl-3-methyl-6-methoxy-1,4-benzoquinone + S-Adenosyl-L-homocysteine (R08774). Catalysed by demethylmenaquinone methyltransferase / 2-methoxy-6-polyprenyl-1,4-benzoquinol methylase: menG.
  Links Ubiquinol and Ubiquinone. 2 Ubiquinol + Oxygen + 4 H+ <=> 2 Ubiquinone + 2 H2O + 4 H+ (R11325, EC 7.1.1.7). Catalysed by cytochrome bd ubiquinol oxidase subunit I: cydA (LMM7_2829); cytochrome bd ubiquinol oxidase subunit II: cydB (LMM7_2828).
  meso-2,6-Diaminoheptanedioate <=> UDP-N-acetylmuramoyl-L-alanyl-gamma-D-glutamyl-meso-2,6-diaminopimelate. ATP + UDP-N-acetylmuramoyl-L-alanyl-D-glutamate + meso-2,6-Diaminoheptanedioate <=> ADP + Orthophosphate + UDP-N-acetylmuramoyl-L-alanyl-gamma-D-glutamyl-meso-2,6-diaminopimelate (R02788, EC 6.3.2.13). Catalysed by UDP-N-acetylmuramoyl-L-alanyl-D-glutamate--2,6-diaminopimelate ligase: murE (LMM7_2125).
  UDP-N-acetylmuramoyl-L-alanyl-gamma-D-glutamyl-meso-2,6-diaminopimelate <=> UDP-N-acetylmuramoyl-L-alanyl-D-glutamyl-6-carboxy-L-lysyl-D-alanyl-D-alanine. ATP + UDP-N-acetylmuramoyl-L-alanyl-gamma-D-glutamyl-meso-2,6-diaminopimelate + D-Alanyl-D-alanine <=> ADP + Orthophosphate + UDP-N-acetylmuramoyl-L-alanyl-D-glutamyl-6-carboxy-L-lysyl-D-alanyl-D-alanine (R04617, EC 6.3.2.10). Catalysed by UDP-N-acetylmuramoyl-tripeptide--D-alanyl-D-alanine ligase: murF (LMM7_0887).
  UDP-N-acetylmuramoyl-L-alanyl-D-glutamyl-6-carboxy-L-lysyl-D-alanyl-D-alanine <=> Undecaprenyl-diphospho-N-acetylmuramoyl-L-alanyl-D-glutamyl-meso-2,6-diaminopimeloyl-D-alanyl-D-alanine. UDP-N-acetylmuramoyl-L-alanyl-D-glutamyl-6-carboxy-L-lysyl-D-alanyl-D-alanine + di-trans,poly-cis-Undecaprenyl phosphate <=> UMP + Undecaprenyl-diphospho-N-acetylmuramoyl-L-alanyl-D-glutamyl-meso-2,6-diaminopimeloyl-D-alanyl-D-alanine (R05630, EC 2.7.8.13). Catalysed by phospho-N-acetylmuramoyl-pentapeptide-transferase: mraY (LMM7_2124).
  Undecaprenyl-diphospho-N-acetylmuramoyl-L-alanyl-D-glutamyl-meso-2,6-diaminopimeloyl-D-alanyl-D-alanine <=> Undecaprenyl-diphospho-N-acetylmuramoyl-(N-acetylglucosamine)-L-alanyl-D-glutamyl-meso-2,6-diaminopimeloyl-D-alanyl-D-alanine. Undecaprenyl-diphospho-N-acetylmuramoyl-L-alanyl-D-glutamyl-meso-2,6-diaminopimeloyl-D-alanyl-D-alanine + UDP-N-acetyl-alpha-D-glucosamine <=> Undecaprenyl-diphospho-N-acetylmuramoyl-(N-acetylglucosamine)-L-alanyl-D-glutamyl-meso-2,6-diaminopimeloyl-D-alanyl-D-alanine + UDP (R05032, EC 2.4.1.227). Catalysed by UDP-N-acetylglucosamine--N-acetylmuramyl-(pentapeptide) pyrophosphoryl-undecaprenol N-acetylglucosamine transferase: murG (LMM7_2121).
  Sucrose <=> D-Glucose + D-Fructose. Sucrose + H2O <=> D-Fructose + D-Glucose (R00801, EC 3.2.1.10, 3.2.1.20). Catalysed by oligo-1,6-glucosidase: treC, LMM7_0287; alpha-glucosidase: yicI (LMM7_0204).
  Sucrose <=> D-Glucose 1-phosphate. Sucrose + Orthophosphate <=> D-Fructose + D-Glucose 1-phosphate (R00803, EC 2.4.1.7). Catalysed by sucrose phosphorylase: LMM7_0288.
  alpha,alpha'-Trehalose 6-phosphate <=> D-Glucose. H2O + alpha,alpha'-Trehalose 6-phosphate <=> D-Glucose + D-Glucose 6-phosphate (R00837, EC 3.2.1.93). Catalysed by trehalose-6-phosphate hydrolase: treC (LMM7_0893), treC (LMM7_1337).
  Cellobiose <=> D-Glucose. Cellobiose + H2O <=> 2 D-Glucose (R00306, EC 3.2.1.21). Catalysed by beta-glucosidase: bglX; beta-glucosidase: bglA.
  Cellodextrin <=> Cellobiose. Cellodextrin + (n-2) H2O <=> (n-2) D-Glucose + Cellobiose (R02887, EC 3.2.1.21). Catalysed by beta-glucosidase: bglX; beta-glucosidase: bglA.
  beta-D-Glucoside <=> D-Glucose. beta-D-Glucoside + H2O <=> D-Glucose + ROH (R03527, EC 3.2.1.21). Catalysed by beta-glucosidase: bglX; beta-glucosidase: bglA.
  L-Xylulose <=> L-Xylulose 1-phosphate. ATP + L-Xylulose <=> ADP + L-Xylulose 1-phosphate (R01902, EC 2.7.1.5). Catalysed by rhamnulokinase: rhaB (LMM7_2970).
  L-Xylulose 1-phosphate <=> Glycolaldehyde. L-Xylulose 1-phosphate <=> Glycerone phosphate + Glycolaldehyde (R01785, EC 4.1.2.19). Catalysed by rhamnulose-1-phosphate aldolase: rhaD (LMM7_2968).
  O-Succinyl-L-homoserine <=> 2-Oxobutanoate. O-Succinyl-L-homoserine + H2O <=> 2-Oxobutanoate + Succinate + Ammonia (R00999, EC 2.5.1.48). Catalysed by cystathionine gamma-synthase: metB.
  O-Succinyl-L-homoserine <=> L-Homocysteine. O-Succinyl-L-homoserine + Hydrogen sulfide <=> L-Homocysteine + Succinate (R01288, EC 2.5.1.48). Catalysed by cystathionine gamma-synthase: metB.
  (Indol-3-yl)acetamide <=> Indole-3-acetate. (Indol-3-yl)acetamide + H2O <=> Indole-3-acetate + Ammonia (R03096, EC 3.5.1.4). Catalysed by amidase: LMM7_2715.
  3-Hydroxyanthranilate <=> Cinnavalininate. 2 3-Hydroxyanthranilate + 4 Oxygen <=> Cinnavalininate + 2 Superoxide + 2 Hydrogen peroxide + 2 H+ (R02670, EC 1.11.1.6). Catalysed by catalase: kat (LMM7_2905).
  Nicotinate D-ribonucleotide <=> Nicotinate. Nicotinate D-ribonucleotide + Diphosphate + ADP + Orthophosphate <=> Nicotinate + 5-Phospho-alpha-D-ribose 1-diphosphate + ATP + H2O + H+ (R01724, EC 6.3.4.21). Catalysed by nicotinate phosphoribosyltransferase: pncB (LMM7_1116).
  Nicotinate <=> Nicotinamide. Nicotinamide + H2O <=> Nicotinate + Ammonia (R01268, EC 3.5.1.19). Catalysed by nicotinamidase/pyrazinamidase: pncA (LMM7_2615).
  Nicotinate D-ribonucleotide <=> Nicotinate D-ribonucleoside. Nicotinate D-ribonucleotide + H2O <=> Nicotinate D-ribonucleoside + Orthophosphate (R03346, EC 3.1.3.5). Catalysed by 5'-nucleotidase: cpdB.
  Nicotinate D-ribonucleoside <=> Nicotinate. Nicotinate D-ribonucleoside + Orthophosphate <=> Nicotinate + alpha-D-Ribose 1-phosphate + H+ (R02295, EC 2.4.2.1). Catalysed by purine-nucleoside phosphorylase: punA_deoA; purine-nucleoside phosphorylase: deoD.
  NAD+ <=> NADP+. ATP + NAD+ <=> ADP + NADP+ (R00104, EC 2.7.1.23). Catalysed by NAD+ kinase: ppnK (LMM7_1004), ppnK (LMM7_1679).
  NAD+ <=> Nicotinamide. NAD+ + Histone N6-acetyl-L-lysine + H2O <=> Nicotinamide + Histone-L-lysine + O-Acetyl-ADP-ribose + H+ (R10633, EC 2.3.1.286). Catalysed by NAD-dependent protein deacetylase/lipoamidase: cobB (LMM7_2850).
  NAD+ <=> Nicotinamide. NAD+ + Protein N6-acetyl-L-lysine + H2O <=> Nicotinamide + Protein lysine + O-Acetyl-ADP-ribose + H+ (R10634, EC 2.3.1.286). Catalysed by NAD-dependent protein deacetylase/lipoamidase: cobB.
  dGDP <=> dGTP. dGTP + Pyruvate <=> dGDP + Phosphoenolpyruvate (R01858, EC 2.7.1.40). Catalysed by pyruvate kinase: pykA.
  dGDP <=> dGMP. ATP + dGMP <=> ADP + dGDP (R02090, EC 2.7.4.8). Catalysed by guanylate kinase: gmk.
  dCDP <=> dCMP. ATP + dCMP <=> ADP + dCDP (R01665, EC 2.7.4.25). Catalysed by CMP/dCMP kinase: cmk.
  Links Enzyme N6-(lipoyl)lysine + 4-Methyl-2-oxopentanoate and [Dihydrolipoyllysine-residue (2-methylpropanoyl)transferase] S-(3-methylbutanoyl)dihydrolipoyllysine. 4-Methyl-2-oxopentanoate + Enzyme N6-(lipoyl)lysine <=> [Dihydrolipoyllysine-residue (2-methylpropanoyl)transferase] S-(3-methylbutanoyl)dihydrolipoyllysine + CO2 (R01702, EC 1.2.4.4). Catalysed by 2-oxoisovalerate dehydrogenase E1 component subunit alpha: bkdA1; 2-oxoisovalerate dehydrogenase E1 component subunit beta: bkdA2.
  L-Alanine <=> Pyruvate. L-Alanine + NAD+ + H2O <=> Pyruvate + Ammonia + NADH + H+ (R00396, EC 1.4.1.1). Catalysed by alanine dehydrogenase: ald (LMM7_1666).
  L-Alanine <=> D-Alanine (R00401, EC 5.1.1.1). Catalysed by alanine racemase: dal (LMM7_0919).
  2,3-Dihydroxytoluene <=> 2-Hydroxy-6-keto-2,4-heptadienoate. 2,3-Dihydroxytoluene + Oxygen <=> 2-Hydroxy-6-keto-2,4-heptadienoate (R04089, EC 1.13.11.2). Catalysed by catechol 2,3-dioxygenase: LMM7_0675.
  Formate <=> CO2. Formate + NAD+ <=> H+ + CO2 + NADH (R00519, EC 1.17.1.9). Catalysed by formate dehydrogenase major subunit: fdhF (LMM7_2632).
  L-Citrulline <=> L-Arginine. L-Arginine + H2O <=> L-Citrulline + Ammonia (R00552, EC 3.5.3.6). Catalysed by arginine deiminase: arcA (LMM7_0037).
  4-Guanidinobutanamide <=> 4-Guanidinobutanoate. 4-Guanidinobutanamide + H2O <=> 4-Guanidinobutanoate + Ammonia (R03180, EC 3.5.1.4). Catalysed by amidase: LMM7_2715.
  D-Arginine <=> 5-Guanidino-2-oxopentanoate. D-Arginine + 2-Oxo acid <=> 5-Guanidino-2-oxopentanoate + D-Amino acid (R02924, EC 2.6.1.21). Catalysed by D-alanine transaminase: daaA.
  Indole <=> L-Tryptophan. L-Serine + Indole <=> L-Tryptophan + H2O (R00674, EC 4.2.1.20). Catalysed by tryptophan synthase alpha chain: trpA; tryptophan synthase beta chain: trpB.
  Pyridoxamine phosphate <=> Pyridoxamine. ATP + Pyridoxamine <=> ADP + Pyridoxamine phosphate (R02493, EC 2.7.1.35). Catalysed by pyridoxine kinase: LMM7_0693.
  D-Gluconic acid <=> 6-Phospho-D-gluconate. ATP + D-Gluconic acid <=> ADP + 6-Phospho-D-gluconate (R01737, EC 2.7.1.12). Catalysed by gluconokinase: gntK (LMM7_2822).
  O-Phospho-L-serine <=> L-Cysteine. O-Phospho-L-serine + Hydrogen sulfide <=> L-Cysteine + Orthophosphate (R07274, EC 2.5.1.47). Catalysed by cysteine synthase: cysK.
  Thiamine <=> 5-(2-Hydroxyethyl)-4-methylthiazole + 4-Amino-5-hydroxymethyl-2-methylpyrimidine. Thiamine + H2O <=> 4-Amino-5-hydroxymethyl-2-methylpyrimidine + 5-(2-Hydroxyethyl)-4-methylthiazole + H+ (R02133, EC 3.5.99.2). Catalysed by thiaminase (transcriptional activator TenA): tenA (LMM7_0345).
  4-Amino-5-aminomethyl-2-methylpyrimidine <=> 4-Amino-5-hydroxymethyl-2-methylpyrimidine. 4-Amino-5-aminomethyl-2-methylpyrimidine + H2O <=> 4-Amino-5-hydroxymethyl-2-methylpyrimidine + Ammonia (R09993, EC 3.5.99.2). Catalysed by thiaminase (transcriptional activator TenA): tenA.
  Thymine <=> Thymidine. Thymidine + Orthophosphate <=> Thymine + 2-Deoxy-D-ribose 1-phosphate (R01570, EC 2.4.2.2). Catalysed by pyrimidine-nucleoside phosphorylase: pdp.
  Thymidine <=> dTMP. ATP + Thymidine <=> ADP + dTMP (R01567, EC 2.7.1.21). Catalysed by thymidine kinase: tdk (LMM7_2587).
  Thymidine <=> dTMP. dTMP + H2O <=> Thymidine + Orthophosphate (R01569, EC 3.1.3.5). Catalysed by 5'-nucleotidase: cpdB.
  Biotin <=> Biotinyl-5'-AMP. ATP + Biotin <=> Diphosphate + Biotinyl-5'-AMP (R01074, EC 6.3.4.15). Catalysed by BirA family transcriptional regulator, biotin operon repressor / biotin---[acetyl-CoA-carboxylase] ligase: birA (LMM7_1997).
  Biotinyl-5'-AMP <=> Holo-[carboxylase]. Biotinyl-5'-AMP + Apo-[carboxylase] <=> AMP + Holo-[carboxylase] (R05145, EC 6.3.4.15). Catalysed by BirA family transcriptional regulator, biotin operon repressor / biotin---[acetyl-CoA-carboxylase] ligase: birA.
  Allantoate <=> (S)-Ureidoglycine. Allantoate + H2O <=> (S)-Ureidoglycine + Ammonia + CO2 (R02423, EC 3.5.3.9). Catalysed by allantoate deiminase: allC.
  HCO3- <=> CO2. HCO3- + H+ <=> CO2 + H2O (R10092, EC 4.2.1.1). Catalysed by carbonic anhydrase: cah (LMM7_0843).
  Starch <=> Dextrin. Starch <=> Dextrin + Maltose (R02112, EC 3.2.1.133). Catalysed by cyclomaltodextrinase / maltogenic alpha-amylase / neopullulanase: malZ (LMM7_2228).
  Cyclomaltodextrin <=> Maltodextrin. Cyclomaltodextrin + H2O <=> Maltodextrin (R03122, EC 3.2.1.54). Catalysed by cyclomaltodextrinase / maltogenic alpha-amylase / neopullulanase: malZ.
  Maltodextrin <=> Maltose. Maltodextrin + H2O <=> Maltose (R11262, EC 3.2.1.133). Catalysed by cyclomaltodextrinase / maltogenic alpha-amylase / neopullulanase: malZ.
  Maltose <=> D-Glucose. Maltose + H2O <=> 2 D-Glucose (R00028, EC 3.2.1.20). Catalysed by alpha-glucosidase: yicI.
  Maltose <=> D-Glucose. Maltose + Orthophosphate <=> D-Glucose + beta-D-Glucose 1-phosphate (R01555, EC 2.4.1.8). Catalysed by maltose phosphorylase: mapA (LMM7_2223).
  Tetrahydrobiopterin <=> 7,8-Dihydrobiopterin. Tetrahydrobiopterin + NADP+ <=> 7,8-Dihydrobiopterin + NADPH + H+ (R11765, EC 1.5.1.3). Catalysed by dihydrofolate reductase: folA.
  Naringenin <=> Naringenin 7-O-beta-D-glucoside. Naringenin 7-O-beta-D-glucoside + H2O <=> Naringenin + beta-D-Glucose (R13081, EC 3.2.1.21). Catalysed by beta-glucosidase: bglX; beta-glucosidase: bglA.
  (S)-4-Hydroxymandelonitrile <=> Dhurrin. Dhurrin + H2O <=> (S)-4-Hydroxymandelonitrile + beta-D-Glucose (R10035, EC 3.2.1.21). Catalysed by beta-glucosidase: bglX; beta-glucosidase: bglA.
  Reduced FMN <=> FMN. Reduced FMN + NADP+ <=> FMN + NADPH + H+ (R05706, EC 1.5.1.38, 1.5.1.39). Catalysed by FMN reductase: ssuE; FMN reductase (NADPH): nfsA (LMM7_0972); FMN reductase [NAD(P)H]: nfsA.
  Molybdoenzyme molybdenum cofactor <=> Guanylyl molybdenum cofactor. Molybdoenzyme molybdenum cofactor + GTP <=> Guanylyl molybdenum cofactor + Diphosphate (R11581, EC 2.7.7.77). Catalysed by molybdenum cofactor guanylyltransferase: mobA (LMM7_1068).
  Propanoate <=> Propanoyl-CoA. ATP + Propanoate + CoA <=> AMP + Diphosphate + Propanoyl-CoA (R00925, EC 6.2.1.1). Catalysed by acetyl-CoA synthetase: acs.
  Propanoate <=> Propanoyl-CoA. Acetyl-CoA + Propanoate <=> Acetate + Propanoyl-CoA (R00928, EC 2.8.3.1). Catalysed by propionate CoA-transferase: ydiF.
  Propanoate <=> Propanoyl phosphate. ATP + Propanoate <=> ADP + Propanoyl phosphate (R01353, EC 2.7.2.1). Catalysed by acetate kinase: ackA.
  D-Tagatose 6-phosphate <=> D-Tagatose 1,6-bisphosphate. D-Tagatose 6-phosphate + ATP <=> D-Tagatose 1,6-bisphosphate + ADP (R03236, EC 2.7.1.11). Catalysed by 6-phosphofructokinase 1: pfkA.
  D-Tagatose 1,6-bisphosphate <=> D-Glyceraldehyde 3-phosphate. D-Tagatose 1,6-bisphosphate <=> Glycerone phosphate + D-Glyceraldehyde 3-phosphate (R01069, EC 4.1.2.40). Catalysed by tagatose 1,6-diphosphate aldolase: yihT (LMM7_0569).

Name of this pathway: Metabolic pathways - Listeria monocytogenes M7 (serotype 4a)
KEGG pathway lmq01100
